Path2Models BMID000000142801: Tetracycline biosynthesis
Organism: Klebsiella pneumoniae KCTC 2242
1 reaction and 5 genes.
The model assigns no subsystems; reactions are grouped by the KEGG pathway of their KEGG reaction, so a group may be only a fragment of its pathway. Arrows are two-way because the pipeline did not curate directions.

reaction | equation | compartment | EC | gene rule | PMID
Acetyl-CoA:carbon-dioxide ligase (ADP-forming) | H(+) + malonyl-CoA(5-) + ADP + phosphate ⇌ acetyl-CoA(4-) + ATP + bicarbonate | intracellular | 6.4.1.2 | KPN2242_03440 or KPN2242_03770 or KPN2242_16625 or KPN2242_21350 or KPN2242_21355 | -